chitin derivatives degradation in an organism or community that the file does not name
Subsystem of BH (cumbof/muODE), a genome-scale metabolic model of an organism or community that the file does not name. It holds 5 reactions and 3 genes.

1. ATP:D-glucosamine 6-phosphotransferase, EC 2.7.1.1, 2.7.1.2
   ATP + GLUM => H+ + ADP + D-Glucosamine phosphate  (cytosol)
   Genes: CP136423_1_658

2. D-glucosamine-6-phosphate aminohydrolase (ketol isomerizing), EC 3.5.99.6
   H2O + D-Glucosamine phosphate => NH3 + D-fructose-6-phosphate  (cytosol)
   Genes: CP136423_1_651

3. D-glucosamine-6-phosphate aminohydrolase (ketol isomerizing), EC 3.5.99.6
   H2O + D-Glucosamine phosphate => NH3 + 6-O-phosphonato-beta-D-fructofuranose  (cytosol)
   Genes: CP136423_1_651

4. N-Acetyl-D-glucosamine-6-phosphate amidohydrolase, EC 3.5.1.25
   H2O + N-Acetyl-D-glucosamine 6-phosphate => Acetate + D-Glucosamine phosphate  (cytosol)
   Genes: CP136423_1_3055

5. N-Acetyl-D-galactosamine 6-phosphate amidohydrolase, EC 3.5.1.25
   H2O + N-Acetyl-D-galactosamine 6-phosphate <=> Acetate + D-Galactosamine 6-phosphate  (cytosol)
   Genes: CP136423_1_3055

Genes: CP136423_1_651, CP136423_1_658, CP136423_1_3055